iML1515_bdo_production (SystemsBioinformatics/CatProductsAnalysis): Cysteine Metabolism
Organism: Escherichia coli str. K-12 substr. MG1655
14 reactions and 27 genes.
The model file names no subsystems; reactions are grouped by the subsystem or pathway that their identifiers have in BiGG, VMH, KEGG or MetaCyc, so a group may be only a fragment of its pathway.

reaction | equation | compartment | EC | gene rule | PMID
Sulfate adenyltransferase | ATP + GTP + H2O + Sulfate → Adenosine 5'-phosphosulfate + GDP + Phosphate + Diphosphate | cytosol | 2.7.7.4 | cysD and cysN | -
Adenylyl-sulfate kinase | Adenosine 5'-phosphosulfate + ATP → ADP + H+ + 3'-Phosphoadenylyl sulfate | cytosol | 2.7.1.25 | cysC | -
Phosphoadenylyl-sulfate reductase (thioredoxin) | 3'-Phosphoadenylyl sulfate + Reduced thioredoxin → 2 H+ + Adenosine 3',5'-bisphosphate + Sulfite + Oxidized thioredoxin | cytosol | 1.8.4.8 | (trxC and cysH) or (trxA and cysH) | -
3',5'-bisphosphate nucleotidase | H2O + Adenosine 3',5'-bisphosphate → AMP + Phosphate | cytosol | 3.1.3.7, 3.1.3.97 | cysQ | -
Sulfite reductase (NADPH2) | 5 H+ + 3 Nicotinamide adenine dinucleotide phosphate - reduced + Sulfite → 3 H2O + Hydrogen sulfide + 3 Nicotinamide adenine dinucleotide phosphate | cytosol | 1.8.1.2 | cysJ and cysI | -
Cysteine synthase | O-Acetyl-L-serine + Hydrogen sulfide → Acetate + L-Cysteine + H+ | cytosol | 2.5.1.47, 2.5.1.65 | cysM or cysK | -
Cysteine Desulfhydrase | L-Cysteine + H2O → Hydrogen sulfide + Ammonium + Pyruvate | cytosol | 4.4.1.28, 4.4.1.8, 4.4.1.1 | metC or tnaA | -
Cysteine transaminase | 2-Oxoglutarate + L-Cysteine → L-Glutamate + Mercaptopyruvate | cytosol | 2.6.1.3, 2.6.1.1 | aspC | -
3-mercaptopyruvate sulfurtransferase | Hydrogen cyanide + Mercaptopyruvate → H+ + Pyruvate + Thiocyanate | cytosol | 2.8.1.2 | sseA | -
Phosphoadenylyl-sulfate reductase (glutaredoxin) | Glutaredoxin (reduced) + 3'-Phosphoadenylyl sulfate → Glutaredoxin (oxidized) + 2 H+ + Adenosine 3',5'-bisphosphate + Sulfite | cytosol | 1.8.4.8 | (grxC and cysH) or (grxA and cysH) or (grxB and cysH) or (grxD and cysH) | -
Serine O-acetyltransferase | Acetyl-CoA + L-Serine ⇌ O-Acetyl-L-serine + Coenzyme A | cytosol | 2.3.1.30 | cysE | -
Alanyl aminopeptidase (cys-gly) | Cys Gly + H2O → L-Cysteine + Glycine | cytosol | 3.4.11.2, 3.4.13.18, 3.4.11.23, 3.4.11.1, 3.4.13.- | pepN or pepA or pepB or pepD | -
L-cysteine sulfinic acid desulfurase | 3-Sulfino-L-alanine + 2 H+ → L-Alanine + Sulfur dioxide | cytosol | 4.1.1.12, 4.4.1.1 | csdA or sufS | -
D-cysteine desulfhydrase | D-Cysteine + H2O → Hydrogen sulfide + Ammonium + Pyruvate | cytosol | 4.4.1.15 | dcyD | -

Genes: metC, tnaA, cysD, cysN, cysE, cysM, cysK, cysQ, trxC, cysH, trxA, cysJ, cysI, cysC, sseA, pepN, pepA, pepB, pepD, grxC, grxA, grxB, grxD, csdA, sufS, dcyD, aspC